L-leucine degradation III in an organism or community that the file does not name
Subsystem of iPN730 (itsamit/Lachancea-kluyveri), a genome-scale metabolic model of an organism or community that the file does not name. It holds 3 reactions and 8 genes.
The model file names no subsystems; reactions are grouped by the subsystem or pathway that their identifiers have in BiGG, VMH, KEGG or MetaCyc, so a group may be only a fragment of its pathway.

1. 4-Methyl-2-oxopentanoate decarboxylase (rxn13209_c0), EC 4.1.1.1
   4MOP + H plus → 3_Methylbutanal + CO2  (cytosol)
   Genes: PCCGCIGL_03813 or PCCGCIGL_05670

2. aldehyde dehydrogenase isoamyl alcohol NAD (rxn28352_c0), EC 1.1.1.1, 1.1.1.265
   3_Methylbutanal + H plus + NADH ⇌ Isoamyl_alcohol + NAD  (cytosol)
   Genes: PCCGCIGL_04824 or PCCGCIGL_02261 or PCCGCIGL_02504 or PCCGCIGL_05132

3. aldehyde dehydrogenase isoamyl alcohol NAD mitochondrial (rxn28352_m0), EC 1.1.1.1, 1.1.1.265
   3_Methylbutanal + H plus + NADH ⇌ Isoamyl_alcohol + NAD  (mitochondria)
   Genes: PCCGCIGL_03671 or PCCGCIGL_01252